One subsystem of Lactobacillus plantarum strain RI-113 (Tjmoutinho/Lactobacillus), a genome-scale metabolic model of Lactiplantibacillus plantarum: 3 reactions and 2 genes.
The model file names no subsystems; reactions are grouped by the subsystem or pathway that their identifiers have in BiGG, VMH, KEGG or MetaCyc, so a group may be only a fragment of its pathway.

1. L-3-Aminobutyryl-CoA ammonia-lyase, EC 4.3.1.14
   L-3-Aminobutyryl-CoA ⇌ NH3 + H+ + Crotonyl-CoA  (cytosol)
   Genes: 1590_._384_._peg_._320

2. 6-Amino-2-oxohexanoate cyclation
   2-Oxo-6-aminocaproate → H2O + H+ + delta1-Piperideine-2-carboxylate  (cytosol)

3. N2-(D-1-carboxylethyl)-L-lysine:NADP+ oxidoreductase (L-lysine-forming), EC 1.5.1.16
   H2O + NADP + Lysopine ⇌ NADPH + Pyruvate + L-Lysine + H+  (cytosol)
   Genes: 1590_._384_._peg_._2213

Subsystem: Lysine degradation